Phosphatidylethanolamine Biosynthesis PE(18:0/20:4(6Z,8E,10E,14Z)-2OH(5S,12R)) (SMP0127253)

Organism: Homo sapiens
Category: Metabolic

Description:
Phosphatidylethanolamines (PE) are a class of phospholipids that incorporate a phosphoric acid headgroup into a diacylglycerol backbone. They are the second most abundant phospholipid in eukaryotic cell membranes, and contrary to phosphatidylcholine, it is concentrated with phosphatidylserine in the cell membrane's inner leaflet. In Homo sapiens, there exist two phosphatidylethanolamine biosynthesis pathways. In the visualization, all enzymes that are dark green in colour are membrane-localized. The first pathway synthesizes phosphatidylethanolamine from ethanolamine via the Kennedy pathway. First, the cytosol-localized enzyme choline/ethanolamine kinase catalyzes the conversion of choline into phosphocholine. Second, choline-phosphate cytidylyltransferase, localized to the endoplasmic reticulum membrane, catalyzes the conversion of phosphocholine to CDP-choline. Last, choline/ethanolaminephosphotransferase catalyzes phosphatidylcholine biosynthesis from CDP-choline. It requires either magnesium or manganese ions as cofactors. Phosphatidylethanolamine is also synthesized from phosphatidylserine at the mitochondrial inner membrane by phosphatidylserine decarboxylase. Phosphatidylserine, itself, is synthesized using a base-exchange reaction with phosphatidylcholine. This reaction is catalyzed by phosphatidylserine synthase which is located in the endoplasmic reticulum membrane.

Proteins:
Choline/ethanolamine kinase (CHKB, Q9Y259); Ethanolamine-phosphate cytidylyltransferase (PCYT2, Q99447); PhosphatidylSerine SYnthase; Choline/EthanolaminePhosphoTransferase

Genes in the diagram:
CHKA, PTDSS1, PISD, CEPT1

Metabolites:
Adenosine diphosphate; Adenosine triphosphate; Carbon dioxide; CDP-ethanolamine; Choline; Cytidine monophosphate; Cytidine triphosphate; Ethanolamine; Hydrogen Ion; L-Serine; O-Phosphoethanolamine; Phosphatidylcholine; Pyrophosphate

Reactions among these elements:
1. Ethanolamine + Adenosine triphosphate => O-Phosphoethanolamine + Adenosine diphosphate + Hydrogen Ion; catalyst: Choline/ethanolamine kinase (CHKA)
2. Cytidine triphosphate + O-Phosphoethanolamine => Pyrophosphate + CDP-ethanolamine; catalyst: Ethanolamine-phosphate cytidylyltransferase (PCYT2)

References:
PMID 22791820, PMID 10893425, PMID 19915674, PMID 1618328, PMID 16554811, PMID 15489334, PMID 9083101, PMID 14702039